One subsystem of 1080_or_mb1_mdr_rdr_dp_mb2_lib_bz_fix (JorgeAEP/JorgeEspejel_MasterThesis), a genome-scale metabolic model of an organism or community that the file does not name: 5 reactions and 3 genes.
The model file names no subsystems; reactions are grouped by the subsystem or pathway that their identifiers have in BiGG, VMH, KEGG or MetaCyc, so a group may be only a fragment of its pathway.

1. Acyl-CoA dehydrogenase (butanoyl-CoA), EC 1.3.1.44, 1.3.1.9, 1.3.99.2
   Crotonoyl-CoA + H+ + Nicotinamide adenine dinucleotide - reduced => Butanoyl-CoA + Nicotinamide adenine dinucleotide  (cytosol)
   Genes: NOCFIE_00717

2. Acyl-CoA dehydrogenase (hexanoyl-CoA), EC 1.3.1.44
   H+ + Trans-Hex-2-enoyl-CoA + Nicotinamide adenine dinucleotide - reduced <=> Hexanoyl-CoA (n-C6:0CoA) + Nicotinamide adenine dinucleotide  (cytosol)
   Genes: NOCFIE_02356

3. Acyl-CoA dehydrogenase (octanoyl-CoA), EC 1.3.99.3
   Nicotinamide adenine dinucleotide + Octanoyl-CoA (n-C8:0CoA) <=> H+ + Nicotinamide adenine dinucleotide - reduced + Trans-Oct-2-enoyl-CoA  (cytosol)
   Genes: NOCFIE_02356

4. Fatty acid  CoA ligase  tetradecanoate
   ATP + Coenzyme A + Tetradecanoate (n-C14:0) => AMP + Diphosphate + Tetradecanoyl-CoA (n-C14:0CoA)  (cytosol)
   Genes: NOCFIE_02352

5. Acyl-CoA dehydrogenase (tetradecanoyl-CoA), EC 1.3.99.3
   Nicotinamide adenine dinucleotide + Tetradecanoyl-CoA (n-C14:0CoA) <=> H+ + Nicotinamide adenine dinucleotide - reduced + Trans-Tetradec-2-enoyl-CoA  (cytosol)
   Genes: NOCFIE_02356

Genes: NOCFIE_00717, NOCFIE_02356, NOCFIE_02352

Subsystem: Fatty Acid Degradation